2015_08_04_model (marichards/methanococcus): Reactions with no subsystem
Organism: an organism or community that the file does not name
33 reactions and 26 genes.

- Tartrate → H2O + Oxaloacetate in the cytosol. R-Tartrate hydro-lyase (EC 4.2.1.32, 4.2.1.81), encoded by mmp1548 or mmp0130.
- Acetyl-CoA + Oxaloacetate → Pyruvate + Malonyl-CoA in the cytosol. Malonyl-CoA:pyruvate carboxyltransferase (EC 2.1.3.1), no gene assigned.
- 3 H + 2 NADPH + Palmitate + Malonyl-CoA → CO2 + CoA + H2O + 2 NADP + Octadecanoate (n-C18:0) in the cytosol. fatty acid synthase (n-C18:0) (EC 2.3.1.85), no gene assigned.
- H + ATP + Octadecanoate (n-C18:0) + ACP → PPi + AMP + Octadecanoyl-ACP in the cytosol. acyl-[acyl-carrier-protein] synthetase  (n-C18:0) (EC 6.2.1.20), no gene assigned.
- 7 CO2 + 8 H2O + 16 NADP + 7 ACP + Octadecanoyl-ACP → 23 H + 16 NADPH + 7 Malonyl-acyl-carrierprotein- + Acetoacetyl-ACP in the cytosol. C180SN, no gene assigned.
- CO2 + CoA + Acetoacetyl-ACP → H + Acetyl-CoA + Malonyl-acyl-carrierprotein- in the cytosol. beta-ketoacyl-ACP synthase (2) (EC 2.3.1.180), encoded by mmp1211.
- 17 H + Acetyl-CoA + 12 NADPH + 6 Malonyl-CoA → 6 CO2 + 7 CoA + 5 H2O + 12 NADP + Myristic_acid in the cytosol. b-ketoacyl synthetase (n-C14:0) (EC 2.3.1.41), no gene assigned.
- 3 H + 2 NADPH + Myristic_acid + Malonyl-CoA → CO2 + CoA + H2O + 2 NADP + Palmitate in the cytosol. fatty acid synthase (n-C16:0) (EC 2.3.1.85), no gene assigned.
- Acetyl-CoA + H2O + Pyruvate → H + CoA + Citramalate in the cytosol. Citramalate_synthase (EC 2.3.3.-, 2.3.1.182), encoded by mmp1018.
- Citramalate ⇌ H2O + Citraconate in the cytosol. (R)-2-Methylmalate hydro-lyase (EC 4.2.1.35), encoded by mmp1149.
- 2 H + H2O + Citraconate ⇌ H2 + D-erythro-3-methylmalate in the cytosol. Isopropylmalate_isomerase, encoded by mmp1480.
- NAD + H2 + D-erythro-3-methylmalate ⇌ 2 H + CO2 + NADH + 2-Oxobutyrate in the cytosol. Methylmalate_dehydrogenase (EC 1.1.1.85), encoded by mmp0539.
- H + Pyruvate + 2-Oxobutyrate → CO2 + 2-Aceto-2-hydroxybutanoate in the cytosol. 2-aceto-2-hydroxybutanoate synthase (EC 4.1.3.18), encoded by mmp0650 or mmp0651.
- H + NADPH + 2-Aceto-2-hydroxybutanoate ⇌ NADP + 2_3-Dihydroxy-3-methylvalerate in the cytosol. ketol-acid reductoisomerase (2-Acetolactate) (EC 1.1.1.86), encoded by mmp0654.
- 3 H + CO2 + Reducedferredoxin ⇌ H2O + Oxidizedferredoxin + 0.5 H2 + CO in the cytosol. Carbon monoxide dehydrogenase, encoded by mmp0979 and mmp0980 and mmp0981 and mmp0982 and mmp0983 and mmp0984 and mmp0985.
- CoA + 5-Methyl-H4MPT + 0.5 H2 + CO ⇌ H + Acetyl-CoA + H4MPT in the cytosol. Acetyl-CoA synthase (EC 6.2.1.1), encoded by mmp0979 and mmp0980 and mmp0981 and mmp0982 and mmp0983 and mmp0984 and mmp0985.
- H + NADPH + 7,8-Dihydromethanopterin ⇌ NADP + H4MPT in the cytosol. Dihydromethanopterin reductase (EC 1.5.1.47), no gene assigned.
- CO2 + Pyruvate + SHCHC → H + 2-Oxoglutarate + Isochorismate in the cytosol. isochorismate:2-oxoglutarate:cyclodienyltransferase(decarboxylating, (EC 2.5.1.64, 4.1.1.71, 4.1.3.-), no gene assigned.
- 2-Oxoglutarate + dTDP-4-amino-4_6-dideoxy-D-glucose ⇌ L-Glutamate + dTDP-4-oxo-6-deoxy-D-glucose in the cytosol. dTDP-4-amino-4,6-dideoxy-D-glucose:2-oxoglutarate aminotransferase (EC 2.6.1.33), encoded by mmp0351.
- H + H2O + L-Glutamate + tetrahydrodipicolinate ⇌ 2-Oxoglutarate + LL-2_6-Diaminopimelate in the cytosol. LL-2,6-diaminoheptanedioate:2-Oxoglutarate aminotransferase (EC 4.2.1.-), encoded by mmp1527.
- H + NADPH + Oxaloacetate → NADP + L-Malate in the cytosol. (S)-Malate:NADP+ oxidoreductase (EC 1.1.1.82), encoded by mmp0645.
- H + 2-isopropyl-3-oxosuccinate → CO2 + 4MOP in the cytosol. 2-Oxo-4-methyl-3-carboxypentanoate decarboxylation, no gene assigned.
- 3 PPi + all-trans-Hexaprenyl_diphosphate → 3 Isopentenyldiphosphate + Farnesyldiphosphate in the cytosol. Hexaprenyl-pyrophosphate-synthase (EC 2.5.1.83), no gene assigned.
- CoA + NAD + 3MOP → CO2 + NADH + 2-Methylbutyryl-CoA in the cytosol. (S)-3-methyl-2-oxopentanoate:NAD+ 2-oxidoreductase (EC 1.2.1.25), encoded by mmp1259.
- ATP + UMP → ADP + UDP in the cytosol. ATP:nucleoside-phosphate phosphotransferase (EC 2.7.4.4, 2.7.4.14, 2.7.4.22, 2.7.4.-), encoded by mmp0385.
- ribose-5-phosphate + HYXN → H2O + IMP in the cytosol. 5'-Inosinate phosphoribohydrolase (EC 3.2.2.12), no gene assigned.
- 3 H2O + 2 NAD + 2_3-diketo5-methylthio-1-phosphopentane → 5 H + Phosphate + Formate + 2 NADH + 4-methylthio_2-oxobutyrate in the cytosol. 2,3-diketo-5-methylthio-1-phosphopentane degradation reaction, no gene assigned.
- H2O + 1_4-Dihydroxy-2-naphthoyl-CoA → H + CoA + 1-4-Dihydroxy-2-naphthoate in the cytosol. rxn05023 (EC 3.1.2.-), no gene assigned.
- 2 H + Reduced thioredoxin + Phosphate + Glycine → Oxidized thioredoxin + H2O + NH3 + Acetylphosphate in the cytosol. acetyl-phosphate ammonia:thioredoxin disulfide (EC 1.21.4.2), no gene assigned.
- H2S + L-Serine → H2O + L-Cysteine in the cytosol. L-Serine hydro-lyase (adding homocysteine) (EC 4.2.1.22), no gene assigned.
- Fumarate + CoM + HTP → Succinate + CoM-S-S-CoB in the cytosol. Thiol:fumarate reductase, encoded by mmp1277 and mmp1067.
- NADP + Reduced_coenzyme_F420 ⇌ H + NADPH + Coenzyme_F420 in the cytosol. F420:NADP oxidoreductase, encoded by mmp1550.
- H2O + 2 NAD + UDP-N-acetyl-D-mannosamine ⇌ 3 H + 2 NADH + UDP-N-acetyl-D-mannosaminouronate in the cytosol. UDP-N-acetyl-D-mannosamine:NAD+ 1-oxidoreductase (EC 1.1.1.-), encoded by mmp0706.